AGORA2 Eubacterium cylindroides T2 87: Peptide metabolism
Organism: Eubacterium cylindroides T2 87
18 reactions and 1 gene.

1. Hydrolysis of L-alanyl-L-aspartate, EC 3.4.11.23
   L-alanyl-L-aspartate + H2O <=> L-alanine + L-aspartate  (cytosol)
   Genes: g.3100.peg.1213

2. Hydrolysis of L-alanyl-L-glutamine, EC 3.4.11.23
   L-alanyl-L-glutamine + H2O <=> L-alanine + L-glutamine  (cytosol)
   Genes: g.3100.peg.1213

3. Hydrolysis of L-alanyl-L-glutamate, EC 3.4.11.23
   L-alanyl-L-glutamate + H2O <=> L-alanine + L-glutamate  (cytosol)
   Genes: g.3100.peg.1213

4. Hydrolysis of L-alanylglycine, EC 3.4.11.23
   L-alanylglycine + H2O <=> L-alanine + Glycine  (cytosol)
   Genes: g.3100.peg.1213

5. Hydrolysis of L-alanyl-L-histidine, EC 3.4.11.23
   L-alanyl-L-histidine + H2O <=> L-alanine + L-histidine  (cytosol)
   Genes: g.3100.peg.1213

6. Hydrolysis of L-alanyl-L-leucine, EC 3.4.11.23
   L-alanyl-L-leucine + H2O <=> L-alanine + L-leucine  (cytosol)
   Genes: g.3100.peg.1213

7. Hydrolysis of L-alanyl-L-threonine, EC 3.4.11.23
   L-alanyl-L-threonine + H2O <=> L-alanine + L-threonine  (cytosol)
   Genes: g.3100.peg.1213

8. Hydrolysis of L-methionyl-L-alanine, EC 3.4.11.23
   H2O + L-methionyl-L-alanine <=> L-alanine + L-methionine  (cytosol)
   Genes: g.3100.peg.1213

9. Hydrolysis of Glycyl-L-methionine, EC 3.4.11.23
   Glycyl-L-methionine + H2O <=> Glycine + L-methionine  (cytosol)
   Genes: g.3100.peg.1213

10. Hydrolysis of Glycyl-L-asparagine, EC 3.4.11.23
   Glycyl-L-asparagine + H2O <=> L-asparagine + Glycine  (cytosol)
   Genes: g.3100.peg.1213

11. Hydrolysis of Glycyl-L-aspartate, EC 3.4.11.23
   Glycyl-L-aspartate + H2O <=> L-aspartate + Glycine  (cytosol)
   Genes: g.3100.peg.1213

12. Hydrolysis of Glycyl-L-glutamine, EC 3.4.11.23
   Glycyl-L-glutamine + H2O <=> L-glutamine + Glycine  (cytosol)
   Genes: g.3100.peg.1213

13. Hydrolysis of Glycyl-L-glutamate, EC 3.4.11.23
   Glycyl-L-glutamate + H2O <=> L-glutamate + Glycine  (cytosol)
   Genes: g.3100.peg.1213

14. Hydrolysis of Glycylleucine, EC 3.4.11.2
   Glycylleucine + H2O <=> Glycine + L-leucine  (cytosol)
   Genes: g.3100.peg.1213

15. Hydrolysis of Glycylphenylalanine, EC 3.4.11.2
   Glycylphenylalanine + H2O <=> Glycine + L-phenylalanine  (cytosol)
   Genes: g.3100.peg.1213

16. Hydrolysis of Prolylglycine, EC 3.4.13.18
   Glycylproline + H2O <=> Glycine + L-proline  (cytosol)
   Genes: g.3100.peg.1213

17. Hydrolysis of Glycyl-L-tyrosine, EC 3.4.11.23
   Glycyl-L-tyrosine + H2O <=> Glycine + L-tyrosine  (cytosol)
   Genes: g.3100.peg.1213

18. Gly-Cys aminopeptidase
   Gly-Cys + H2O => L-cysteine + Glycine  (cytosol)
   Genes: g.3100.peg.1213